One subsystem of Generated by homology with MetaCyc database (JunGeng/Microbiota-D3), a genome-scale metabolic model of Veillonella sp. oral taxon 158 str. F0412: 3 reactions and 1 gene.

1. geranyl pyrophosphate synthase;dimethylallyltransferase;geranylpyrophosphate synthase;geranyl diphosphate synthase;dimethylallyltranstransferase, EC 2.5.1.1
   dimethylallyl diphosphate + isopentenyl diphosphate => geranyl diphosphate + diphosphate  (system)
   Genes: WP_009352586.1

2. farnesyl diphosphate synthase;omega,E,E-farnesyl diphosphate synthase;farnesyl pyrophosphate synthase, EC 2.5.1.10
   isopentenyl diphosphate + geranyl diphosphate => (2E,6E)-farnesyl diphosphate + diphosphate  (system)
   Genes: WP_009352586.1

3. geranylgeranyl pyrophosphate synthase;geranylgeranyl diohosphate synthase;geranylgeranyl diphosphate synthase;omega,E,E,E-geranyl-geranyl diphosphate synthase;farnesyltranstransferase;fusicoccadiene synthase, EC 2.5.1.29
   isopentenyl diphosphate + (2E,6E)-farnesyl diphosphate => geranylgeranyl diphosphate + diphosphate  (system)
   Genes: WP_009352586.1

Subsystem: stellatic acid biosynthesis